Aminoacyl-tRNA biosynthesis in Saccharomyces cerevisiae S288C
Subsystem of ecModel_batch (SysBioChalmers/workshops), a genome-scale metabolic model of Saccharomyces cerevisiae S288C. It holds 42 reactions and 38 genes.

reaction | equation | compartment | EC | gene rule | PMID
r_0157No1: alanyl-tRNA synthetase (No1) | ATP + L-alanine + tRNA(Ala) + 2.3148e-06 prot_P40825 -> Ala-tRNA(Ala) + AMP + diphosphate | cytoplasm | - | ALA1 [YOR335C] | -
arm_r_0199: amidase (arm) | 4-guanidinobutanamide + H2O -> pmet_r_0199 | cytoplasm | - | AMD2 [YDR242W] or HER2 [YMR293C] | -
r_0199No1: amidase (No1) | pmet_r_0199 + 3.8495e-08 prot_P22580 -> 4-guanidinobutanoic acid + ammonium | cytoplasm | - | AMD2 [YDR242W] | -
r_0199No2: amidase (No2) | pmet_r_0199 + 2.354e-05 prot_Q03557 -> 4-guanidinobutanoic acid + ammonium | cytoplasm | - | HER2 [YMR293C] | -
r_0209No1: arginyl-tRNA synthetase (No1) | ATP + L-arginine + tRNA(Arg) + 1.5518e-05 prot_Q05506 -> AMP + Arg-tRNA(Arg) + diphosphate | cytoplasm | - | YDR341C | -
r_0210No1: arginyl-tRNA synthetase (No1) | ATP [mitochondrion] + L-arginine [mitochondrion] + tRNA(Arg) [mitochondrion] + 1.5518e-05 prot_P38714 [cytoplasm] -> AMP [mitochondrion] + Arg-tRNA(Arg) [mitochondrion] + diphosphate [mitochondrion] | several | - | MSR1 [YHR091C] | -
r_0212No1: Asparaginyl-tRNA synthetase (No1) | ATP + L-asparagine + tRNA(Asn) + 2.7503e-05 prot_P38707 -> AMP + Asn-tRNA(Asn) + diphosphate | cytoplasm | - | DED81 [YHR019C] | -
r_0213No1: asparaginyl-tRNA synthetase, miotchondrial (No1) | ATP [mitochondrion] + L-asparagine [mitochondrion] + tRNA(Asn) [mitochondrion] + 2.7503e-05 prot_P25345 [cytoplasm] -> AMP [mitochondrion] + Asn-tRNA(Asn) [mitochondrion] + diphosphate [mitochondrion] | several | - | SLM5 [YCR024C] | -
r_0220No1: Aspartyl-tRNA synthetase (No1) | ATP + L-aspartate + tRNA(Asp) + 4.1459e-05 prot_P04802 -> AMP + Asp-tRNA(Asp) + diphosphate | cytoplasm | - | DPS1 [YLL018C] | -
r_0221No1: Aspartyl-tRNA synthetase (No1) | ATP [mitochondrion] + L-aspartate [mitochondrion] + tRNA(Asp) [mitochondrion] + 4.1459e-05 prot_P15179 [cytoplasm] -> AMP [mitochondrion] + Asp-tRNA(Asp) [mitochondrion] + diphosphate [mitochondrion] | several | - | MSD1 [YPL104W] | -
r_0313No1: cysteinyl-tRNA synthetase (No1) | ATP + L-cysteine + tRNA(Cys) + 2.6969e-05 prot_P53852 -> AMP + Cys-tRNA(Cys) + diphosphate | cytoplasm | - | CRS1 [YNL247W] | -
r_0478No1: glutaminyl-tRNA synthetase (No1) | ATP + L-glutamine + tRNA(Gln) + 8.6806e-05 prot_P13188 -> AMP + diphosphate + Gln-tRNA(Gln) | cytoplasm | - | GLN4 [YOR168W] | -
r_0479No1: glutamyl-tRNA synthetase (No1) | ATP + L-glutamate + tRNA(Glu) + 0.00019984 prot_P46655 -> AMP + diphosphate + Glu-tRNA(Glu) | cytoplasm | - | GUS1 [YGL245W] | -
r_0480No1: glutamyl-tRNA synthetase (No1) | ATP [mitochondrion] + L-glutamate [mitochondrion] + tRNA(Glu) [mitochondrion] + 0.00019984 prot_P48525 [cytoplasm] -> AMP [mitochondrion] + diphosphate [mitochondrion] + Glu-tRNA(Glu) [mitochondrion] | several | - | MSE1 [YOL033W] | -
arm_r_0512: glycyl-tRNA synthetase (arm) | ATP + L-glycine + tRNA(Gly) -> pmet_r_0512 | cytoplasm | - | GRS1 [YBR121C] or GRS2 [YPR081C] | -
r_0512No1: glycyl-tRNA synthetase (No1) | pmet_r_0512 + 0.00038052 prot_P38088 -> AMP + diphosphate + Gly-tRNA(Gly) | cytoplasm | - | GRS1 [YBR121C] | -
r_0512No2: glycyl-tRNA synthetase (No2) | pmet_r_0512 + 1.74703e-05 prot_Q06817 -> AMP + diphosphate + Gly-tRNA(Gly) | cytoplasm | - | GRS2 [YPR081C] | -
r_0539No1: histidyl-tRNA synthetase (No1) | ATP + L-histidine + tRNA(His) + 6.9444e-06 prot_P07263 -> AMP + diphosphate + His-tRNA(His) | cytoplasm | - | HTS1 [YPR033C] | -
r_0540No1: histidyl-tRNA synthetase (No1) | ATP [mitochondrion] + L-histidine [mitochondrion] + tRNA(His) [mitochondrion] + 6.9444e-06 prot_P07263 [cytoplasm] -> AMP [mitochondrion] + diphosphate [mitochondrion] + His-tRNA(His) [mitochondrion] | several | - | HTS1 [YPR033C] | -
r_0665No1: isoleucyl-tRNA synthetase (No1) | ATP + L-isoleucine + tRNA(Ile) + 3.4549e-06 prot_P09436 -> AMP + diphosphate + Ile-tRNA(Ile) | cytoplasm | - | ILS1 [YBL076C] | -
r_0666No1: isoleucyl-tRNA synthetase (No1) | ATP [mitochondrion] + L-isoleucine [mitochondrion] + tRNA(Ile) [mitochondrion] + 3.4549e-06 prot_P48526 [cytoplasm] -> AMP [mitochondrion] + diphosphate [mitochondrion] + Ile-tRNA(Ile) [mitochondrion] | several | - | ISM1 [YPL040C] | -
r_0701No1: leucyl-tRNA synthetase (No1) | ATP + L-leucine + tRNA(Leu) + 7.4074e-06 prot_P26637 -> AMP + diphosphate + Leu-tRNA(Leu) | cytoplasm | - | CDC60 [YPL160W] | -
r_0702No1: leucyl-tRNA synthetase (No1) | ATP [mitochondrion] + L-leucine [mitochondrion] + tRNA(Leu) [mitochondrion] + 7.4074e-06 prot_P11325 [cytoplasm] -> AMP [mitochondrion] + diphosphate [mitochondrion] + Leu-tRNA(Leu) [mitochondrion] | several | - | NAM2 [YLR382C] | -
r_0711No1: lysyl-tRNA synthetase (No1) | ATP + L-lysine + tRNA(Lys) + 6.0783e-06 prot_P15180 -> AMP + diphosphate + Lys-tRNA(Lys) | cytoplasm | - | KRS1 [YDR037W] | -
r_0712No1: lysyl-tRNA synthetase (No1) | ATP [mitochondrion] + L-lysine [mitochondrion] + tRNA(Lys) [mitochondrion] + 6.0783e-06 prot_P32048 [cytoplasm] -> AMP [mitochondrion] + diphosphate [mitochondrion] + Lys-tRNA(Lys) [mitochondrion] | several | - | MSK1 [YNL073W] | -
r_0729No1: methionyl-tRNA synthetase (No1) | ATP + L-methionine + tRNA(Met) + 0.00067751 prot_P00958 -> AMP + diphosphate + Met-tRNA(Met) | cytoplasm | - | MES1 [YGR264C] | -
r_0730No1: methionyl-tRNA synthetase (No1) | ATP [mitochondrion] + L-methionine [mitochondrion] + tRNA(Met) [mitochondrion] + 0.00067751 prot_P22438 [cytoplasm] -> AMP [mitochondrion] + diphosphate [mitochondrion] + Met-tRNA(Met) [mitochondrion] | several | - | MSM1 [YGR171C] | -
r_0728No1: methionyl-tRNA formyltransferase (No1) | 10-formyl-THF [mitochondrion] + Met-tRNA(Met) [mitochondrion] + 0.0021368 prot_P32785 [cytoplasm] -> fMet-tRNA(fMet) [mitochondrion] + H+ [mitochondrion] + THF [mitochondrion] | several | - | FMT1 [YBL013W] | -
r_0852No1: phenylalanyl-tRNA synthetase (No1) | ATP + L-phenylalanine + tRNA(Phe) + 4.6066e-07 prot_P15624 + 4.6066e-07 prot_P15625 -> AMP + diphosphate + Phe-tRNA(Phe) | cytoplasm | - | FRS2 [YFL022C] and FRS1 [YLR060W] | -
r_0853No1: phenylalanyl-tRNA synthetase (No1) | ATP [mitochondrion] + L-phenylalanine [mitochondrion] + tRNA(Phe) [mitochondrion] + 4.6066e-07 prot_P08425 [cytoplasm] -> AMP [mitochondrion] + diphosphate [mitochondrion] + Phe-tRNA(Phe) [mitochondrion] | several | - | MSF1 [YPR047W] | -
r_0941No1: prolyl-tRNA synthetase (No1) | ATP + L-proline + tRNA(Pro) + 4.9603e-05 prot_P38708 -> AMP + diphosphate + H+ + Pro-tRNA(Pro) | cytoplasm | - | YHR020W | -
arm_r_0995: seryl-tRNA synthetase (arm) | ATP + L-serine + tRNA(Ser) -> pmet_r_0995 | cytoplasm | - | SES1 [YDR023W] or DIA4 [YHR011W] | -
r_0995No1: seryl-tRNA synthetase (No1) | pmet_r_0995 + 7.1225e-05 prot_P07284 -> AMP + diphosphate + Ser-tRNA(Ser) | cytoplasm | - | SES1 [YDR023W] | -
r_0995No2: seryl-tRNA synthetase (No2) | pmet_r_0995 + 7.1225e-05 prot_P38705 -> AMP + diphosphate + Ser-tRNA(Ser) | cytoplasm | - | DIA4 [YHR011W] | -
r_1042No1: threonyl-tRNA synthetase (No1) | ATP + L-threonine + tRNA(Thr) + 8.3668e-05 prot_P04801 -> AMP + diphosphate + Thr-tRNA(Thr) | cytoplasm | - | THS1 [YIL078W] | -
r_1043No1: threonyl-tRNA synthetase (No1) | ATP [mitochondrion] + L-threonine [mitochondrion] + tRNA(Thr) [mitochondrion] + 8.3668e-05 prot_P07236 [cytoplasm] -> AMP [mitochondrion] + diphosphate [mitochondrion] + Thr-tRNA(Thr) [mitochondrion] | several | - | MST1 [YKL194C] | -
r_1057No1: tryptophanyl-tRNA synthetase (No1) | ATP + L-tryptophan + tRNA(Trp) + 0.00019841 prot_Q12109 -> AMP + diphosphate + Trp-tRNA(Trp) | cytoplasm | - | WRS1 [YOL097C] | -
r_1058No1: tryptophanyl-tRNA synthetase (No1) | ATP [mitochondrion] + L-tryptophan [mitochondrion] + tRNA(Trp) [mitochondrion] + 0.00019841 prot_P04803 [cytoplasm] -> AMP [mitochondrion] + diphosphate [mitochondrion] + Trp-tRNA(Trp) [mitochondrion] | several | - | MSW1 [YDR268W] | -
r_1066No1: tyrosyl-tRNA synthetase (No1) | ATP + L-tyrosine + tRNA(Tyr) + 6.0386e-05 prot_P36421 -> AMP + diphosphate + Tyr-tRNA(Tyr) | cytoplasm | - | TYS1 [YGR185C] | -
r_1067No1: tyrosyl-tRNA synthetase (No1) | ATP [mitochondrion] + L-tyrosine [mitochondrion] + tRNA(Tyr) [mitochondrion] + 6.0386e-05 prot_P48527 [cytoplasm] -> AMP [mitochondrion] + diphosphate [mitochondrion] + Tyr-tRNA(Tyr) [mitochondrion] | several | - | MSY1 [YPL097W] | -
r_1089No1: valyl-tRNA synthetase (No1) | ATP + L-valine + tRNA(Val) + 5.5556e-06 prot_P07806 -> AMP + diphosphate + Val-tRNA(Val) | cytoplasm | - | VAS1 [YGR094W] | -
r_1090No1: valyl-tRNA synthetase (No1) | ATP [mitochondrion] + L-valine [mitochondrion] + tRNA(Val) [mitochondrion] + 5.5556e-06 prot_P07806 [cytoplasm] -> AMP [mitochondrion] + diphosphate [mitochondrion] + Val-tRNA(Val) [mitochondrion] | several | - | VAS1 [YGR094W] | -